SRR9220310.asm1 (Gibbons-Lab/2021_microbiome_course_data): Murein Recycling
Organism: an organism or community that the file does not name
15 reactions and 10 genes.
The model file names no subsystems; reactions are grouped by the subsystem or pathway that their identifiers have in BiGG, VMH, KEGG or MetaCyc, so a group may be only a fragment of its pathway.

- N-Acetyl-D-glucosamine + ATP -> N-Acetyl-D-glucosamine 6-phosphate + ADP + H+ in the cytosol. N-acetylglucosamine kinase (EC 2.7.1.59), encoded by k141_80_44. Rhea 17417, 17418; KEGG R01201; MetaNetX MNXR95249.
- D-Alanyl-D-alanine + H2O -> 2 D-Alanine in the cytosol. D-alanine-D-alanine dipeptidase (EC 3.4.13.22), encoded by k141_100_22 or k141_65_10. Rhea 20661, 20662; KEGG R07651; MetaNetX MNXR95675.
- H2O + Two disacharide linked murein units, pentapeptide crosslinked tetrapeptide (A2pm->D-ala) (middle of chain) -> Two linked disacharide pentapeptide and tetrapeptide murein units (uncrosslinked, middle of chain) in the periplasm. Murein D,D-endopeptidase (murein5px4p) (periplasm), encoded by k141_76_5. MetaNetX MNXR101436.
- H2O + Three disacharide linked murein units (tetrapeptide crosslinked tetrapeptide (A2pm->D-ala) & tetrapeptide corsslinked tetrapeptide (A2pm->D-ala)) (middle of chain) -> Three disacharide linked murein units (tetrapeptide crosslinked tetrapeptide (A2pm->D-ala), one uncrosslinked tetrapaptide) (middle of chain) in the periplasm. Murein D,D-endopeptidase (murein4px4px4p) (periplasm), encoded by k141_76_5. MetaNetX MNXR143211.
- Three disacharide linked murein units (tetrapeptide crosslinked tetrapeptide (A2pm->D-ala), one uncrosslinked tetrapaptide) (middle of chain) -> N-Acetyl-D-glucosamine(anhydrous)N-Acetylmuramyl-tetrapeptide + Two disacharide linked murein units, tetrapeptide corsslinked tetrapeptide (A2pm->D-ala) (middle of chain) in the periplasm. Murein lytic transglycosylase (murein4px4p4p) (periplasm), no gene assigned. MetaNetX MNXR143248.
- N-Acetyl-D-glucosamine(anhydrous)N-Acetylmuramyl-tetrapeptide + H2O -> L-alanine-D-glutamate-meso-2,6-diaminoheptanedioate-D-alanine + N-Acetyl-D-glucosamine(anhydrous)N-Acetylmuramic acid in the periplasm. N-Acetyl-D-glucosamine(anhydrous)N-Acetylmuramyl-tetrapeptide amidase (periplasm), encoded by k141_76_15. MetaNetX MNXR95546.
- L-alanine-D-glutamate-meso-2,6-diaminoheptanedioate-D-alanine [periplasm] + ATP [cytosol] + H2O [cytosol] -> L-alanine-D-glutamate-meso-2,6-diaminoheptanedioate-D-alanine [cytosol] + ADP [cytosol] + H+ [cytosol] + Phosphate [cytosol]. Tetrapeptide (LalaDgluMdapDala) transport via ABC system (periplasm), encoded by k141_84_128 or (k141_47_12 and k141_84_128) or (k141_84_128 and k141_84_129). MetaNetX MNXR95050.
- L-alanine-D-glutamate-meso-2,6-diaminoheptanedioate-D-alanine + H2O -> L-alanine-D-glutamate-meso-2,6-diaminoheptanedioate + D-Alanine in the cytosol. Tetrapeptide L,D-carboxypeptidase, no gene assigned. MetaNetX MNXR95049.
- L-alanine-D-glutamate-meso-2,6-diaminoheptanedioate + ATP + UDP-N-acetylmuramate -> ADP + H+ + Phosphate + UDP-N-acetylmuramoyl-L-alanyl-D-gamma-glutamyl-meso-2,6-diaminopimelate in the cytosol. UDP-N-acetylmuramate:L-alanyl-gamma-D-glutamyl-meso-diaminopimelate ligase, no gene assigned. MetaNetX MNXR143440.
- H2O + Two disacharide linked murein units, tetrapeptide corsslinked tetrapeptide (A2pm->D-ala) (middle of chain) -> Two linked disacharide tetrapeptide murein units (uncrosslinked, middle of chain) in the periplasm. Murein D,D-endopeptidase (murein4px4p) (periplasm), encoded by k141_76_5. MetaNetX MNXR143210.
- Two linked disacharide tetrapeptide murein units (uncrosslinked, middle of chain) -> 2 N-Acetyl-D-glucosamine(anhydrous)N-Acetylmuramyl-tetrapeptide in the periplasm. Murein lytic transglycosylase (murein4p4p) (periplasm), no gene assigned. MetaNetX MNXR143245.
- H2O + Two disacharide linked murein units, pentapeptide corsslinked tripeptide (A2pm->A2pm) (middle of chain) -> Two linked disacharide pentapeptide and tripeptide murein units (uncrosslinked, middle of chain) in the periplasm. Murein L,D-endopeptidase (murein5px3p) (periplasm), encoded by k141_85_16 or k141_8_21. MetaNetX MNXR143243.
- Two linked disacharide tetrapeptide and tripeptide murein units (uncrosslinked, middle of chain) -> N-Acetyl-D-glucosamine(anhydrous)N-Acetylmuramyl-tripeptide + N-Acetyl-D-glucosamine(anhydrous)N-Acetylmuramyl-tetrapeptide in the periplasm. Murein lytic transglycosylase (murein4p3p) (periplasm), no gene assigned. MetaNetX MNXR143246.
- N-Acetyl-D-glucosamine(anhydrous)N-Acetylmuramyl-tripeptide + H2O -> L-alanine-D-glutamate-meso-2,6-diaminoheptanedioate + N-Acetyl-D-glucosamine(anhydrous)N-Acetylmuramic acid in the periplasm. N-Acetyl-D-glucosamine(anhydrous)N-Acetylmuramyl-tripeptide amidase (periplasm), encoded by k141_76_15. MetaNetX MNXR95543.
- L-alanine-D-glutamate-meso-2,6-diaminoheptanedioate [periplasm] + ATP [cytosol] + H2O [cytosol] -> L-alanine-D-glutamate-meso-2,6-diaminoheptanedioate [cytosol] + ADP [cytosol] + H+ [cytosol] + Phosphate [cytosol]. Tripeptide (LalaDgluMdap) transport via ABC system (periplasm), encoded by k141_84_128 or (k141_47_12 and k141_84_128) or (k141_47_12 and k141_84_128 and k141_84_129). MetaNetX MNXR94970.